Cardiolipin Biosynthesis CL(8:0/13:0/a-17:0/a-17:0) (SMP0228714)

Organism: Homo sapiens
Category: Metabolite Pathway / Metabolic

Description:
Cardiolipin (CL) is an important component of the inner mitochondrial membrane where it constitutes about 20% of the total lipid composition. It is essential for the optimal function of numerous enzymes that are involved in mitochondrial energy metabolism (Wikipedia). Cardiolipin biosynthesis occurs mainly in the mitochondria, but there also exists an alternative synthesis route for CDP-diacylglycerol that takes place in the endoplasmic reticulum. This second route may supplement this pathway. All membrane-localized enzymes are coloured dark green in the image. First, dihydroxyacetone phosphate (or glycerone phosphate) from glycolysis is used by the cytosolic enzyme glycerol-3-phosphate dehydrogenase [NAD(+)] to synthesize sn-glycerol 3-phosphate. Second, the mitochondrial outer membrane enzyme glycerol-3-phosphate acyltransferase esterifies an acyl-group to the sn-1 position of sn-glycerol 3-phosphate to form 1-acyl-sn-glycerol 3-phosphate (lysophosphatidic acid or LPA). Third, the enzyme 1-acyl-sn-glycerol-3-phosphate acyltransferase converts LPA into phosphatidic acid (PA or 1,2-diacyl-sn-glycerol 3-phosphate) by esterifying an acyl-group to the sn-2 position of the glycerol backbone. PA is then transferred to the inner mitochondrial membrane to continue cardiolipin synthesis. Fourth, magnesium-dependent phosphatidate cytidylyltransferase catalyzes the conversion of PA into CDP-diacylglycerol. Fifth, CDP-diacylglycerol--glycerol-3-phosphate 3-phosphatidyltransferase synthesizes phosphatidylglycerophosphate (PGP). Sixth, phosphatidylglycerophosphatase and protein-tyrosine phosphatase dephosphorylates PGP to form phosphatidylglycerol (PG). Last, cardiolipin synthase catalyzes the synthesis of cardiolipin by transferring a phosphatidyl group from a second CDP-diacylglycerol to PG. It requires a divalent metal cation cofactor.

Reactions among these elements:
1. Dihydroxyacetone phosphate + NADH => Glycerol 3-phosphate + NAD; enzyme: Glycerol-3-phosphate dehydrogenase [NAD(+)], cytoplasmic (GPD1)
2. Octanoyl-CoA + Glycerol 3-phosphate => Coenzyme A + LysoPA(8:0/0:0); enzyme: Glycerol-3-phosphate acyltransferase (GPAM)
3. LysoPA(8:0/0:0) + Tridecanoyl-CoA => Coenzyme A + PA(8:0/13:0); enzyme: 1-Acyl-sn-glycerol-3-phosphate acyltransferase epsilon

Proteins:
Glycerol-3-phosphate dehydrogenase [NAD(+)], cytoplasmic (GPD1, P21695); 1-Acyl-sn-glycerol-3-phosphate acyltransferase epsilon (AGPAT5, Q9NUQ2); Phosphatidate cytidylyltransferase 2 (CDS2, O95674); CDP-diacylglycerol--glycerol-3-phosphate 3-phosphatidyltransferase, mitochondrial (PGS1, Q32NB8); Phosphatidylglycerophosphatase and protein-tyrosine phosphatase 1 (PTPMT1, Q8WUK0); Cardiolipin synthase (CRLS1, Q9UJA2); Glycerol-3-phosphate acyltransferase

Genes in the diagram:
GPAM

Metabolites:
CDP-DG(a-17:0/a-17:0); Coenzyme A; Cytidine monophosphate; Cytidine triphosphate; Dihydroxyacetone phosphate; Glycerol 3-phosphate; Hydrogen Ion; LysoPA(8:0/0:0); NAD; NADH; Octanoyl-CoA; PA(8:0/13:0); PG(16:0/16:0); Phosphate; Pyrophosphate; Tridecanoyl-CoA; Water

References:
PMID 16678169, PMID 21173190, PMID 22409430, PMID 18238778, PMID 16460752, PMID 24549054, PMID 7772607, PMID 14702039, PMID 17974005